Path2Models BMID000000141271: Galactose metabolism
Organism: Mycoplasma bovis (strain ATCC 25523 / PG45)
2 reactions and 5 genes.
The model assigns no subsystems; reactions are grouped by the KEGG pathway of their KEGG reaction, so a group may be only a fragment of its pathway. Arrows are two-way because the pipeline did not curate directions.

1. alpha-D-Glucose 1-phosphate 1,6-phosphomutase (MNXR34277_i), EC 5.4.2.10, 5.4.2.2, 5.4.2.5, 5.4.2.6, 5.4.2.8
   alpha-D-glucose 6-phosphate(2-) <=> alpha-D-glucose 1-phosphate(2-)  (intracellular)
   Genes: MBOVPG45_RS01750 or MetaCyc_GHDH_351_MONOMER or MetaCyc_GHDH_727_MONOMER

2. UTP:alpha-D-glucose-1-phosphate uridylyltransferase (MNXR37123_i), EC 2.7.7.9
   H(+) + diphosphate(3-) + UDP-D-glucose(2-) <=> H(+) + UTP (3-) + alpha-D-glucose 1-phosphate(2-)  (intracellular)
   Genes: MBOVPG45_RS01790 or MetaCyc_GHDH_359_MONOMER